# Cardiolipin Biosynthesis CL(18:1(9Z)/20:2(11Z,14Z)/22:5(4Z,7Z,10Z,13Z,16Z)/20:5(5Z,8Z,11Z,14Z,17Z)) (SMP0653940)

Organism: Rattus norvegicus
Category: Metabolite Pathway / Metabolic

## Description
Cardiolipin (CL) is an important component of the inner mitochondrial membrane where it constitutes about 20% of the total lipid composition. It is essential for the optimal function of numerous enzymes that are involved in mitochondrial energy metabolism (Wikipedia). Cardiolipin biosynthesis occurs mainly in the mitochondria, but there also exists an alternative synthesis route for CDP-diacylglycerol that takes place in the endoplasmic reticulum. This second route may supplement this pathway. All membrane-localized enzymes are coloured dark green in the image. First, dihydroxyacetone phosphate (or glycerone phosphate) from glycolysis is used by the cytosolic enzyme glycerol-3-phosphate dehydrogenase [NAD(+)] to synthesize sn-glycerol 3-phosphate. Second, the mitochondrial outer membrane enzyme glycerol-3-phosphate acyltransferase esterifies an acyl-group to the sn-1 position of sn-glycerol 3-phosphate to form 1-acyl-sn-glycerol 3-phosphate (lysophosphatidic acid or LPA). Third, the enzyme 1-acyl-sn-glycerol-3-phosphate acyltransferase converts LPA into phosphatidic acid (PA or 1,2-diacyl-sn-glycerol 3-phosphate) by esterifying an acyl-group to the sn-2 position of the glycerol backbone. PA is then transferred to the inner mitochondrial membrane to continue cardiolipin synthesis. Fourth, magnesium-dependent phosphatidate cytidylyltransferase catalyzes the conversion of PA into CDP-diacylglycerol. Fifth, CDP-diacylglycerol--glycerol-3-phosphate 3-phosphatidyltransferase synthesizes phosphatidylglycerophosphate (PGP). Sixth, phosphatidylglycerophosphatase and protein-tyrosine phosphatase dephosphorylates PGP to form phosphatidylglycerol (PG). Last, cardiolipin synthase catalyzes the synthesis of cardiolipin by transferring a phosphatidyl group from a second CDP-diacylglycerol to PG. It requires a divalent metal cation cofactor.

## References
PMID 15057822, PMID 22673903, PMID 15489334, PMID 15632090